Pathway: Degradation of aromatic compounds - Candidatus Kirkpatrickella diaphorinae
KEGG pathway kdp01220
Organism: Candidatus Kirkpatrickella diaphorinae (Prokaryotes > Bacteria > Alphaproteobacteria > Kirkpatrickella)
Genes are placed on KEGG's reference pathway by orthology. The organism may not use every step.
Class: Pathway map

## Reactions
- epsilon-Caprolactone => 6-Hydroxyhexanoic acid. epsilon-Caprolactone + H2O <=> 6-Hydroxyhexanoic acid (R03751, EC 3.1.1.17). Catalysed by gluconolactonase: N5W20_06745.
